Carnitine shuttle (cytosolic) in an organism that the file does not name (part 2 of 2)
Subsystem of ecMouseGEM_batch (ecModels, model), a genome-scale metabolic model of an organism that the file does not name. It holds 444 reactions and 3 genes.

227. (reversible) (No2) (MA-R03032_REVNo2)
   0.00075689 prot_Q924X2 + pmet_MA-R03032_REV -> CoA + L-octanoylcarnitine  (cytosol)
   Genes: Cpt1b

228. (reversible) (No3) (MA-R03032_REVNo3)
   0.00075689 prot_Q8BGD5 + pmet_MA-R03032_REV -> CoA + L-octanoylcarnitine  (cytosol)
   Genes: Cpt1c

229. (No2) (MA-R02755No2)
   2.8461e-06 prot_Q924X2 + pmet_MA-R02755 -> arachidonyl-CoA + L-carnitine  (cytosol)
   Genes: Cpt1b

230. (No3) (MA-R02755No3)
   2.8461e-06 prot_Q8BGD5 + pmet_MA-R02755 -> arachidonyl-CoA + L-carnitine  (cytosol)
   Genes: Cpt1c

231. (reversible) (No2) (MA-R02755_REVNo2)
   2.8461e-06 prot_Q924X2 + pmet_MA-R02755_REV -> arachidonyl-carnitine + CoA  (cytosol)
   Genes: Cpt1b

232. (reversible) (No3) (MA-R02755_REVNo3)
   2.8461e-06 prot_Q8BGD5 + pmet_MA-R02755_REV -> arachidonyl-carnitine + CoA  (cytosol)
   Genes: Cpt1c

233. (No2) (MA-R02752No2)
   2.8461e-06 prot_Q924X2 + pmet_MA-R02752 -> dihomo-gamma-linolenoyl-CoA + L-carnitine  (cytosol)
   Genes: Cpt1b

234. (No3) (MA-R02752No3)
   2.8461e-06 prot_Q8BGD5 + pmet_MA-R02752 -> dihomo-gamma-linolenoyl-CoA + L-carnitine  (cytosol)
   Genes: Cpt1c

235. (reversible) (No2) (MA-R02752_REVNo2)
   2.8461e-06 prot_Q924X2 + pmet_MA-R02752_REV -> CoA + eicosatrienoylcarnitine  (cytosol)
   Genes: Cpt1b

236. (reversible) (No3) (MA-R02752_REVNo3)
   2.8461e-06 prot_Q8BGD5 + pmet_MA-R02752_REV -> CoA + eicosatrienoylcarnitine  (cytosol)
   Genes: Cpt1c

237. (No2) (MA-R02746No2)
   2.8461e-06 prot_Q924X2 + pmet_MA-R02746 -> gamma-linolenoyl-CoA + L-carnitine  (cytosol)
   Genes: Cpt1b

238. (No3) (MA-R02746No3)
   2.8461e-06 prot_Q8BGD5 + pmet_MA-R02746 -> gamma-linolenoyl-CoA + L-carnitine  (cytosol)
   Genes: Cpt1c

239. (reversible) (No2) (MA-R02746_REVNo2)
   2.8461e-06 prot_Q924X2 + pmet_MA-R02746_REV -> CoA + gamma-linolenoylcarnitine  (cytosol)
   Genes: Cpt1b

240. (reversible) (No3) (MA-R02746_REVNo3)
   2.8461e-06 prot_Q8BGD5 + pmet_MA-R02746_REV -> CoA + gamma-linolenoylcarnitine  (cytosol)
   Genes: Cpt1c

241. (No2) (MA-R02742No2)
   2.8461e-06 prot_Q924X2 + pmet_MA-R02742 -> L-carnitine + linoleoyl-CoA  (cytosol)
   Genes: Cpt1b

242. (No3) (MA-R02742No3)
   2.8461e-06 prot_Q8BGD5 + pmet_MA-R02742 -> L-carnitine + linoleoyl-CoA  (cytosol)
   Genes: Cpt1c

243. (reversible) (No2) (MA-R02742_REVNo2)
   2.8461e-06 prot_Q924X2 + pmet_MA-R02742_REV -> CoA + linoleic-carnitine  (cytosol)
   Genes: Cpt1b

244. (reversible) (No3) (MA-R02742_REVNo3)
   2.8461e-06 prot_Q8BGD5 + pmet_MA-R02742_REV -> CoA + linoleic-carnitine  (cytosol)
   Genes: Cpt1c

245. (No2) (MA-R02711No2)
   2.8461e-06 prot_Q924X2 + pmet_MA-R02711 -> L-carnitine + linolenoyl-CoA  (cytosol)
   Genes: Cpt1b

246. (No3) (MA-R02711No3)
   2.8461e-06 prot_Q8BGD5 + pmet_MA-R02711 -> L-carnitine + linolenoyl-CoA  (cytosol)
   Genes: Cpt1c

247. (reversible) (No2) (MA-R02711_REVNo2)
   2.8461e-06 prot_Q924X2 + pmet_MA-R02711_REV -> CoA + octadecatrienoylcarnitine  (cytosol)
   Genes: Cpt1b

248. (reversible) (No3) (MA-R02711_REVNo3)
   2.8461e-06 prot_Q8BGD5 + pmet_MA-R02711_REV -> CoA + octadecatrienoylcarnitine  (cytosol)
   Genes: Cpt1c

249. (No2) (MA-R02702No2)
   2.8461e-06 prot_Q924X2 + pmet_MA-R02702 -> docosanoyl-CoA + L-carnitine  (cytosol)
   Genes: Cpt1b

250. (No3) (MA-R02702No3)
   2.8461e-06 prot_Q8BGD5 + pmet_MA-R02702 -> docosanoyl-CoA + L-carnitine  (cytosol)
   Genes: Cpt1c

251. (reversible) (No2) (MA-R02702_REVNo2)
   2.8461e-06 prot_Q924X2 + pmet_MA-R02702_REV -> CoA + docosanoylcarnitine  (cytosol)
   Genes: Cpt1b

252. (reversible) (No3) (MA-R02702_REVNo3)
   2.8461e-06 prot_Q8BGD5 + pmet_MA-R02702_REV -> CoA + docosanoylcarnitine  (cytosol)
   Genes: Cpt1c

253. (No2) (MA-R02699No2)
   2.8461e-06 prot_Q924X2 + pmet_MA-R02699 -> heneicosanoyl-CoA + L-carnitine  (cytosol)
   Genes: Cpt1b

254. (No3) (MA-R02699No3)
   2.8461e-06 prot_Q8BGD5 + pmet_MA-R02699 -> heneicosanoyl-CoA + L-carnitine  (cytosol)
   Genes: Cpt1c

255. (reversible) (No2) (MA-R02699_REVNo2)
   2.8461e-06 prot_Q924X2 + pmet_MA-R02699_REV -> CoA + heneicosanoylcarnitine  (cytosol)
   Genes: Cpt1b

256. (reversible) (No3) (MA-R02699_REVNo3)
   2.8461e-06 prot_Q8BGD5 + pmet_MA-R02699_REV -> CoA + heneicosanoylcarnitine  (cytosol)
   Genes: Cpt1c

257. (No2) (MA-R02678No2)
   2.8461e-06 prot_Q924X2 + pmet_MA-R02678 -> eicosanoyl-CoA + L-carnitine  (cytosol)
   Genes: Cpt1b

258. (No3) (MA-R02678No3)
   2.8461e-06 prot_Q8BGD5 + pmet_MA-R02678 -> eicosanoyl-CoA + L-carnitine  (cytosol)
   Genes: Cpt1c

259. (reversible) (No2) (MA-R02678_REVNo2)
   2.8461e-06 prot_Q924X2 + pmet_MA-R02678_REV -> CoA + eicosanoylcarnitine  (cytosol)
   Genes: Cpt1b

260. (reversible) (No3) (MA-R02678_REVNo3)
   2.8461e-06 prot_Q8BGD5 + pmet_MA-R02678_REV -> CoA + eicosanoylcarnitine  (cytosol)
   Genes: Cpt1c

261. (No2) (MA-R02675No2)
   2.8461e-06 prot_Q924X2 + pmet_MA-R02675 -> L-carnitine + nonadecanoyl-CoA  (cytosol)
   Genes: Cpt1b

262. (No3) (MA-R02675No3)
   2.8461e-06 prot_Q8BGD5 + pmet_MA-R02675 -> L-carnitine + nonadecanoyl-CoA  (cytosol)
   Genes: Cpt1c

263. (reversible) (No2) (MA-R02675_REVNo2)
   2.8461e-06 prot_Q924X2 + pmet_MA-R02675_REV -> CoA + nonadecanoylcarnitine  (cytosol)
   Genes: Cpt1b

264. (reversible) (No3) (MA-R02675_REVNo3)
   2.8461e-06 prot_Q8BGD5 + pmet_MA-R02675_REV -> CoA + nonadecanoylcarnitine  (cytosol)
   Genes: Cpt1c

265. (No2) (MA-R02663No2)
   2.8461e-06 prot_Q924X2 + pmet_MA-R02663 -> L-carnitine + oleoyl-CoA  (cytosol)
   Genes: Cpt1b

266. (No3) (MA-R02663No3)
   2.8461e-06 prot_Q8BGD5 + pmet_MA-R02663 -> L-carnitine + oleoyl-CoA  (cytosol)
   Genes: Cpt1c

267. (reversible) (No2) (MA-R02663_REVNo2)
   2.8461e-06 prot_Q924X2 + pmet_MA-R02663_REV -> CoA + L-oleoylcarnitine  (cytosol)
   Genes: Cpt1b

268. (reversible) (No3) (MA-R02663_REVNo3)
   2.8461e-06 prot_Q8BGD5 + pmet_MA-R02663_REV -> CoA + L-oleoylcarnitine  (cytosol)
   Genes: Cpt1c

269. (No2) (MA-R02660No2)
   2.8461e-06 prot_Q924X2 + pmet_MA-R02660 -> cis-vaccenoyl-CoA + L-carnitine  (cytosol)
   Genes: Cpt1b

270. (No3) (MA-R02660No3)
   2.8461e-06 prot_Q8BGD5 + pmet_MA-R02660 -> cis-vaccenoyl-CoA + L-carnitine  (cytosol)
   Genes: Cpt1c

271. (reversible) (No2) (MA-R02660_REVNo2)
   2.8461e-06 prot_Q924X2 + pmet_MA-R02660_REV -> CoA + octadecenoylcarnitine(7)  (cytosol)
   Genes: Cpt1b

272. (reversible) (No3) (MA-R02660_REVNo3)
   2.8461e-06 prot_Q8BGD5 + pmet_MA-R02660_REV -> CoA + octadecenoylcarnitine(7)  (cytosol)
   Genes: Cpt1c

273. (No2) (MA-R02654No2)
   2.8461e-06 prot_Q924X2 + pmet_MA-R02654 -> L-carnitine + stearoyl-CoA  (cytosol)
   Genes: Cpt1b

274. (No3) (MA-R02654No3)
   2.8461e-06 prot_Q8BGD5 + pmet_MA-R02654 -> L-carnitine + stearoyl-CoA  (cytosol)
   Genes: Cpt1c

275. (reversible) (No2) (MA-R02654_REVNo2)
   2.8461e-06 prot_Q924X2 + pmet_MA-R02654_REV -> CoA + stearoylcarnitine  (cytosol)
   Genes: Cpt1b

276. (reversible) (No3) (MA-R02654_REVNo3)
   2.8461e-06 prot_Q8BGD5 + pmet_MA-R02654_REV -> CoA + stearoylcarnitine  (cytosol)
   Genes: Cpt1c

277. (No2) (MA-R02642No2)
   2.8461e-06 prot_Q924X2 + pmet_MA-R02642 -> heptadecanoyl-CoA + L-carnitine  (cytosol)
   Genes: Cpt1b

278. (No3) (MA-R02642No3)
   2.8461e-06 prot_Q8BGD5 + pmet_MA-R02642 -> heptadecanoyl-CoA + L-carnitine  (cytosol)
   Genes: Cpt1c

279. (reversible) (No2) (MA-R02642_REVNo2)
   2.8461e-06 prot_Q924X2 + pmet_MA-R02642_REV -> CoA + heptadecanoylcarnitine  (cytosol)
   Genes: Cpt1b

280. (reversible) (No3) (MA-R02642_REVNo3)
   2.8461e-06 prot_Q8BGD5 + pmet_MA-R02642_REV -> CoA + heptadecanoylcarnitine  (cytosol)
   Genes: Cpt1c

281. (No2) (MA-R02636No2)
   2.8461e-06 prot_Q924X2 + pmet_MA-R02636 -> L-carnitine + palmitoleoyl-CoA  (cytosol)
   Genes: Cpt1b

282. (No3) (MA-R02636No3)
   2.8461e-06 prot_Q8BGD5 + pmet_MA-R02636 -> L-carnitine + palmitoleoyl-CoA  (cytosol)
   Genes: Cpt1c

283. (reversible) (No2) (MA-R02636_REVNo2)
   2.8461e-06 prot_Q924X2 + pmet_MA-R02636_REV -> CoA + palmitoleoyl-carnitine  (cytosol)
   Genes: Cpt1b

284. (reversible) (No3) (MA-R02636_REVNo3)
   2.8461e-06 prot_Q8BGD5 + pmet_MA-R02636_REV -> CoA + palmitoleoyl-carnitine  (cytosol)
   Genes: Cpt1c

285. (No2) (MA-R02626No2)
   2.8461e-06 prot_Q924X2 + pmet_MA-R02626 -> L-carnitine + palmitoyl-CoA  (cytosol)
   Genes: Cpt1b

286. (No3) (MA-R02626No3)
   2.8461e-06 prot_Q8BGD5 + pmet_MA-R02626 -> L-carnitine + palmitoyl-CoA  (cytosol)
   Genes: Cpt1c

287. (reversible) (No2) (MA-R02626_REVNo2)
   2.8461e-06 prot_Q924X2 + pmet_MA-R02626_REV -> CoA + L-palmitoylcarnitine  (cytosol)
   Genes: Cpt1b

288. (reversible) (No3) (MA-R02626_REVNo3)
   2.8461e-06 prot_Q8BGD5 + pmet_MA-R02626_REV -> CoA + L-palmitoylcarnitine  (cytosol)
   Genes: Cpt1c

289. (No2) (MA-R02623No2)
   2.8461e-06 prot_Q924X2 + pmet_MA-R02623 -> L-carnitine + pentadecanoyl-CoA  (cytosol)
   Genes: Cpt1b

290. (No3) (MA-R02623No3)
   2.8461e-06 prot_Q8BGD5 + pmet_MA-R02623 -> L-carnitine + pentadecanoyl-CoA  (cytosol)
   Genes: Cpt1c

291. (reversible) (No2) (MA-R02623_REVNo2)
   2.8461e-06 prot_Q924X2 + pmet_MA-R02623_REV -> CoA + pentadecanoylcarnitine  (cytosol)
   Genes: Cpt1b

292. (reversible) (No3) (MA-R02623_REVNo3)
   2.8461e-06 prot_Q8BGD5 + pmet_MA-R02623_REV -> CoA + pentadecanoylcarnitine  (cytosol)
   Genes: Cpt1c

293. (No2) (MA-R02608No2)
   2.8461e-06 prot_Q924X2 + pmet_MA-R02608 -> L-carnitine + myristoyl-CoA  (cytosol)
   Genes: Cpt1b

294. (No3) (MA-R02608No3)
   2.8461e-06 prot_Q8BGD5 + pmet_MA-R02608 -> L-carnitine + myristoyl-CoA  (cytosol)
   Genes: Cpt1c

295. (reversible) (No2) (MA-R02608_REVNo2)
   2.8461e-06 prot_Q924X2 + pmet_MA-R02608_REV -> CoA + tetradecanoylcarnitine  (cytosol)
   Genes: Cpt1b

296. (reversible) (No3) (MA-R02608_REVNo3)
   2.8461e-06 prot_Q8BGD5 + pmet_MA-R02608_REV -> CoA + tetradecanoylcarnitine  (cytosol)
   Genes: Cpt1c

297. (No2) (MA-R02605No2)
   2.8461e-06 prot_Q924X2 + pmet_MA-R02605 -> L-carnitine + tridecanoyl-CoA  (cytosol)
   Genes: Cpt1b

298. (No3) (MA-R02605No3)
   2.8461e-06 prot_Q8BGD5 + pmet_MA-R02605 -> L-carnitine + tridecanoyl-CoA  (cytosol)
   Genes: Cpt1c

299. (reversible) (No2) (MA-R02605_REVNo2)
   2.8461e-06 prot_Q924X2 + pmet_MA-R02605_REV -> CoA + tridecanoylcarnitine  (cytosol)
   Genes: Cpt1b

300. (reversible) (No3) (MA-R02605_REVNo3)
   2.8461e-06 prot_Q8BGD5 + pmet_MA-R02605_REV -> CoA + tridecanoylcarnitine  (cytosol)
   Genes: Cpt1c

301. (No2) (MA-R02602No2)
   2.8461e-06 prot_Q924X2 + pmet_MA-R02602 -> lauroyl-CoA + L-carnitine  (cytosol)
   Genes: Cpt1b

302. (No3) (MA-R02602No3)
   2.8461e-06 prot_Q8BGD5 + pmet_MA-R02602 -> lauroyl-CoA + L-carnitine  (cytosol)
   Genes: Cpt1c

303. (reversible) (No2) (MA-R02602_REVNo2)
   2.8461e-06 prot_Q924X2 + pmet_MA-R02602_REV -> CoA + dodecanoylcarnitine  (cytosol)
   Genes: Cpt1b

304. (reversible) (No3) (MA-R02602_REVNo3)
   2.8461e-06 prot_Q8BGD5 + pmet_MA-R02602_REV -> CoA + dodecanoylcarnitine  (cytosol)
   Genes: Cpt1c

305. (No2) (MA-R02599No2)
   2.8461e-06 prot_Q924X2 + pmet_MA-R02599 -> L-carnitine + malonyl-CoA  (cytosol)
   Genes: Cpt1b

306. (No3) (MA-R02599No3)
   2.8461e-06 prot_Q8BGD5 + pmet_MA-R02599 -> L-carnitine + malonyl-CoA  (cytosol)
   Genes: Cpt1c

307. (reversible) (No2) (MA-R02599_REVNo2)
   0.00010288 prot_Q924X2 + pmet_MA-R02599_REV -> CoA + malonyl-carnitin  (cytosol)
   Genes: Cpt1b

308. (reversible) (No3) (MA-R02599_REVNo3)
   0.00010288 prot_Q8BGD5 + pmet_MA-R02599_REV -> CoA + malonyl-carnitin  (cytosol)
   Genes: Cpt1c

309. (No2) (MA-R02594No2)
   2.8461e-06 prot_Q924X2 + pmet_MA-R02594 -> L-carnitine + propanoyl-CoA  (cytosol)
   Genes: Cpt1b

310. (No3) (MA-R02594No3)
   2.8461e-06 prot_Q8BGD5 + pmet_MA-R02594 -> L-carnitine + propanoyl-CoA  (cytosol)
   Genes: Cpt1c

311. (reversible) (No2) (MA-R02594_REVNo2)
   2.8461e-06 prot_Q924X2 + pmet_MA-R02594_REV -> CoA + O-propanoylcarnitine  (cytosol)
   Genes: Cpt1b

312. (reversible) (No3) (MA-R02594_REVNo3)
   2.8461e-06 prot_Q8BGD5 + pmet_MA-R02594_REV -> CoA + O-propanoylcarnitine  (cytosol)
   Genes: Cpt1c

313. (No2) (MA-R02591No2)
   2.8461e-06 prot_Q924X2 + pmet_MA-R02591 -> acetyl-CoA + L-carnitine  (cytosol)
   Genes: Cpt1b

314. (No3) (MA-R02591No3)
   2.8461e-06 prot_Q8BGD5 + pmet_MA-R02591 -> acetyl-CoA + L-carnitine  (cytosol)
   Genes: Cpt1c

315. (reversible) (No2) (MA-R02591_REVNo2)
   2.8461e-06 prot_Q924X2 + pmet_MA-R02591_REV -> CoA + O-acetylcarnitine  (cytosol)
   Genes: Cpt1b

316. (reversible) (No3) (MA-R02591_REVNo3)
   2.8461e-06 prot_Q8BGD5 + pmet_MA-R02591_REV -> CoA + O-acetylcarnitine  (cytosol)
   Genes: Cpt1c

317. (reversible) (No2) (MA-R02877_REVNo2)
   2.8461e-06 prot_Q924X2 + pmet_MA-R02877_REV -> 12,15,18,21-tetracosatetraenoyl-CoA + L-carnitine  (cytosol)
   Genes: Cpt1b

318. (reversible) (No3) (MA-R02877_REVNo3)
   2.8461e-06 prot_Q8BGD5 + pmet_MA-R02877_REV -> 12,15,18,21-tetracosatetraenoyl-CoA + L-carnitine  (cytosol)
   Genes: Cpt1c

319. (No2) (MA-R02877No2)
   2.8461e-06 prot_Q924X2 + pmet_MA-R02877 -> 12,15,18,21-tetracosatetraenoylcarnitine + CoA  (cytosol)
   Genes: Cpt1b

320. (No3) (MA-R02877No3)
   2.8461e-06 prot_Q8BGD5 + pmet_MA-R02877 -> 12,15,18,21-tetracosatetraenoylcarnitine + CoA  (cytosol)
   Genes: Cpt1c

321. (reversible) (No2) (MA-R02774_REVNo2)
   2.8461e-06 prot_Q924X2 + pmet_MA-R02774_REV -> 10,13,16-docosatrienoyl-CoA + L-carnitine  (cytosol)
   Genes: Cpt1b

322. (reversible) (No3) (MA-R02774_REVNo3)
   2.8461e-06 prot_Q8BGD5 + pmet_MA-R02774_REV -> 10,13,16-docosatrienoyl-CoA + L-carnitine  (cytosol)
   Genes: Cpt1c

323. (No2) (MA-R02774No2)
   2.8461e-06 prot_Q924X2 + pmet_MA-R02774 -> 10,13,16-docosatrienoylcarnitine + CoA  (cytosol)
   Genes: Cpt1b

324. (No3) (MA-R02774No3)
   2.8461e-06 prot_Q8BGD5 + pmet_MA-R02774 -> 10,13,16-docosatrienoylcarnitine + CoA  (cytosol)
   Genes: Cpt1c

325. (reversible) (No2) (MA-R02771_REVNo2)
   2.8461e-06 prot_Q924X2 + pmet_MA-R02771_REV -> (13Z,16Z)-docosadienoyl-CoA + L-carnitine  (cytosol)
   Genes: Cpt1b

326. (reversible) (No3) (MA-R02771_REVNo3)
   2.8461e-06 prot_Q8BGD5 + pmet_MA-R02771_REV -> (13Z,16Z)-docosadienoyl-CoA + L-carnitine  (cytosol)
   Genes: Cpt1c

327. (No2) (MA-R02771No2)
   2.8461e-06 prot_Q924X2 + pmet_MA-R02771 -> (13Z,16Z)-docosadienoylcarnitine + CoA + H+  (cytosol)
   Genes: Cpt1b

328. (No3) (MA-R02771No3)
   2.8461e-06 prot_Q8BGD5 + pmet_MA-R02771 -> (13Z,16Z)-docosadienoylcarnitine + CoA + H+  (cytosol)
   Genes: Cpt1c

329. (reversible) (No2) (MA-R02768_REVNo2)
   2.8461e-06 prot_Q924X2 + pmet_MA-R02768_REV -> (11Z,14Z)-eicosadienoyl-CoA + L-carnitine  (cytosol)
   Genes: Cpt1b

330. (reversible) (No3) (MA-R02768_REVNo3)
   2.8461e-06 prot_Q8BGD5 + pmet_MA-R02768_REV -> (11Z,14Z)-eicosadienoyl-CoA + L-carnitine  (cytosol)
   Genes: Cpt1c

331. (No2) (MA-R02768No2)
   2.8461e-06 prot_Q924X2 + pmet_MA-R02768 -> CoA + eicosadienoylcarnitine  (cytosol)
   Genes: Cpt1b

332. (No3) (MA-R02768No3)
   2.8461e-06 prot_Q8BGD5 + pmet_MA-R02768 -> CoA + eicosadienoylcarnitine  (cytosol)
   Genes: Cpt1c

333. (reversible) (No2) (MA-R02762_REVNo2)
   2.8461e-06 prot_Q924X2 + pmet_MA-R02762_REV -> (4Z,7Z,10Z,13Z,16Z)-docosapentaenoyl-CoA + L-carnitine  (cytosol)
   Genes: Cpt1b

334. (reversible) (No3) (MA-R02762_REVNo3)
   2.8461e-06 prot_Q8BGD5 + pmet_MA-R02762_REV -> (4Z,7Z,10Z,13Z,16Z)-docosapentaenoyl-CoA + L-carnitine  (cytosol)
   Genes: Cpt1c

335. (No2) (MA-R02762No2)
   2.8461e-06 prot_Q924X2 + pmet_MA-R02762 -> (4Z,7Z,10Z,13Z,16Z)-docosapentaenoylcarnitine + CoA  (cytosol)
   Genes: Cpt1b

336. (No3) (MA-R02762No3)
   2.8461e-06 prot_Q8BGD5 + pmet_MA-R02762 -> (4Z,7Z,10Z,13Z,16Z)-docosapentaenoylcarnitine + CoA  (cytosol)
   Genes: Cpt1c

337. (reversible) (No2) (MA-R02759_REVNo2)
   2.8461e-06 prot_Q924X2 + pmet_MA-R02759_REV -> (7Z,10Z,13Z,16Z)-docosatetraenoyl-CoA + L-carnitine  (cytosol)
   Genes: Cpt1b

338. (reversible) (No3) (MA-R02759_REVNo3)
   2.8461e-06 prot_Q8BGD5 + pmet_MA-R02759_REV -> (7Z,10Z,13Z,16Z)-docosatetraenoyl-CoA + L-carnitine  (cytosol)
   Genes: Cpt1c

339. (No2) (MA-R02759No2)
   2.8461e-06 prot_Q924X2 + pmet_MA-R02759 -> CoA + ocosatetraenoylcarnitine  (cytosol)
   Genes: Cpt1b

340. (No3) (MA-R02759No3)
   2.8461e-06 prot_Q8BGD5 + pmet_MA-R02759 -> CoA + ocosatetraenoylcarnitine  (cytosol)
   Genes: Cpt1c

341. (reversible) (No2) (MA-R02739_REVNo2)
   2.8461e-06 prot_Q924X2 + pmet_MA-R02739_REV -> 10,13,16,19-docosatetraenoyl-CoA + L-carnitine  (cytosol)
   Genes: Cpt1b

342. (reversible) (No3) (MA-R02739_REVNo3)
   2.8461e-06 prot_Q8BGD5 + pmet_MA-R02739_REV -> 10,13,16,19-docosatetraenoyl-CoA + L-carnitine  (cytosol)
   Genes: Cpt1c

343. (No2) (MA-R02739No2)
   2.8461e-06 prot_Q924X2 + pmet_MA-R02739 -> 10,13,16,19-docosatetraenoylcarnitine + CoA  (cytosol)
   Genes: Cpt1b

344. (No3) (MA-R02739No3)
   2.8461e-06 prot_Q8BGD5 + pmet_MA-R02739 -> 10,13,16,19-docosatetraenoylcarnitine + CoA  (cytosol)
   Genes: Cpt1c

345. (reversible) (No2) (MA-R02736_REVNo2)
   2.8461e-06 prot_Q924X2 + pmet_MA-R02736_REV -> 13,16,19-docosatrienoyl-CoA + L-carnitine  (cytosol)
   Genes: Cpt1b

346. (reversible) (No3) (MA-R02736_REVNo3)
   2.8461e-06 prot_Q8BGD5 + pmet_MA-R02736_REV -> 13,16,19-docosatrienoyl-CoA + L-carnitine  (cytosol)
   Genes: Cpt1c

347. (No2) (MA-R02736No2)
   2.8461e-06 prot_Q924X2 + pmet_MA-R02736 -> 13,16,19-docosatrienoylcarnitine + CoA  (cytosol)
   Genes: Cpt1b

348. (No3) (MA-R02736No3)
   2.8461e-06 prot_Q8BGD5 + pmet_MA-R02736 -> 13,16,19-docosatrienoylcarnitine + CoA  (cytosol)
   Genes: Cpt1c

349. (reversible) (No2) (MA-R02733_REVNo2)
   2.8461e-06 prot_Q924X2 + pmet_MA-R02733_REV -> (11Z,14Z,17Z)-eicosatrienoyl-CoA + L-carnitine  (cytosol)
   Genes: Cpt1b

350. (reversible) (No3) (MA-R02733_REVNo3)
   2.8461e-06 prot_Q8BGD5 + pmet_MA-R02733_REV -> (11Z,14Z,17Z)-eicosatrienoyl-CoA + L-carnitine  (cytosol)
   Genes: Cpt1c

351. (No2) (MA-R02733No2)
   2.8461e-06 prot_Q924X2 + pmet_MA-R02733 -> (11Z,14Z,17Z)-eicosatrienoylcarnitine + CoA  (cytosol)
   Genes: Cpt1b

352. (No3) (MA-R02733No3)
   2.8461e-06 prot_Q8BGD5 + pmet_MA-R02733 -> (11Z,14Z,17Z)-eicosatrienoylcarnitine + CoA  (cytosol)
   Genes: Cpt1c

353. (reversible) (No2) (MA-R02730_REVNo2)
   2.8461e-06 prot_Q924X2 + pmet_MA-R02730_REV -> (4Z,7Z,10Z,13Z,16Z,19Z)-docosahexaenoyl-CoA + L-carnitine  (cytosol)
   Genes: Cpt1b

354. (reversible) (No3) (MA-R02730_REVNo3)
   2.8461e-06 prot_Q8BGD5 + pmet_MA-R02730_REV -> (4Z,7Z,10Z,13Z,16Z,19Z)-docosahexaenoyl-CoA + L-carnitine  (cytosol)
   Genes: Cpt1c

355. (No2) (MA-R02730No2)
   2.8461e-06 prot_Q924X2 + pmet_MA-R02730 -> CoA + docosahexaenoylcarnitine  (cytosol)
   Genes: Cpt1b

356. (No3) (MA-R02730No3)
   2.8461e-06 prot_Q8BGD5 + pmet_MA-R02730 -> CoA + docosahexaenoylcarnitine  (cytosol)
   Genes: Cpt1c

357. (reversible) (No2) (MA-R02726_REVNo2)
   2.8461e-06 prot_Q924X2 + pmet_MA-R02726_REV -> (7Z,10Z,13Z,16Z,19Z)-docosapentaenoyl-CoA + L-carnitine  (cytosol)
   Genes: Cpt1b

358. (reversible) (No3) (MA-R02726_REVNo3)
   2.8461e-06 prot_Q8BGD5 + pmet_MA-R02726_REV -> (7Z,10Z,13Z,16Z,19Z)-docosapentaenoyl-CoA + L-carnitine  (cytosol)
   Genes: Cpt1c

359. (No2) (MA-R02726No2)
   2.8461e-06 prot_Q924X2 + pmet_MA-R02726 -> (7Z,10Z,13Z,16Z,19Z)-docosapentaenoylcarnitine + CoA  (cytosol)
   Genes: Cpt1b

360. (No3) (MA-R02726No3)
   2.8461e-06 prot_Q8BGD5 + pmet_MA-R02726 -> (7Z,10Z,13Z,16Z,19Z)-docosapentaenoylcarnitine + CoA  (cytosol)
   Genes: Cpt1c

361. (reversible) (No2) (MA-R02720_REVNo2)
   2.8461e-06 prot_Q924X2 + pmet_MA-R02720_REV -> (5Z,8Z,11Z,14Z,17Z)-eicosapentaenoyl-CoA + L-carnitine  (cytosol)
   Genes: Cpt1b

362. (reversible) (No3) (MA-R02720_REVNo3)
   2.8461e-06 prot_Q8BGD5 + pmet_MA-R02720_REV -> (5Z,8Z,11Z,14Z,17Z)-eicosapentaenoyl-CoA + L-carnitine  (cytosol)
   Genes: Cpt1c

363. (No2) (MA-R02720No2)
   2.8461e-06 prot_Q924X2 + pmet_MA-R02720 -> (5Z,8Z,11Z,14Z,17Z)-eicosapentaenoylcarnitine + CoA  (cytosol)
   Genes: Cpt1b

364. (No3) (MA-R02720No3)
   2.8461e-06 prot_Q8BGD5 + pmet_MA-R02720 -> (5Z,8Z,11Z,14Z,17Z)-eicosapentaenoylcarnitine + CoA  (cytosol)
   Genes: Cpt1c

365. (reversible) (No2) (MA-R02717_REVNo2)
   2.8461e-06 prot_Q924X2 + pmet_MA-R02717_REV -> (8Z,11Z,14Z,17Z)-eicosatetraenoyl-CoA + L-carnitine  (cytosol)
   Genes: Cpt1b

366. (reversible) (No3) (MA-R02717_REVNo3)
   2.8461e-06 prot_Q8BGD5 + pmet_MA-R02717_REV -> (8Z,11Z,14Z,17Z)-eicosatetraenoyl-CoA + L-carnitine  (cytosol)
   Genes: Cpt1c

367. (No2) (MA-R02717No2)
   2.8461e-06 prot_Q924X2 + pmet_MA-R02717 -> (8Z,11Z,14Z,17Z)-eicosatetraenoylcarnitine + CoA  (cytosol)
   Genes: Cpt1b

368. (No3) (MA-R02717No3)
   2.8461e-06 prot_Q8BGD5 + pmet_MA-R02717 -> (8Z,11Z,14Z,17Z)-eicosatetraenoylcarnitine + CoA  (cytosol)
   Genes: Cpt1c

369. (reversible) (No2) (MA-R02714_REVNo2)
   2.8461e-06 prot_Q924X2 + pmet_MA-R02714_REV -> (6Z,9Z,12Z,15Z)-octadecatetraenoyl-CoA + L-carnitine  (cytosol)
   Genes: Cpt1b

370. (reversible) (No3) (MA-R02714_REVNo3)
   2.8461e-06 prot_Q8BGD5 + pmet_MA-R02714_REV -> (6Z,9Z,12Z,15Z)-octadecatetraenoyl-CoA + L-carnitine  (cytosol)
   Genes: Cpt1c

371. (No2) (MA-R02714No2)
   2.8461e-06 prot_Q924X2 + pmet_MA-R02714 -> (6Z,9Z,12Z,15Z)-octadecatetraenoylcarnitine + CoA  (cytosol)
   Genes: Cpt1b

372. (No3) (MA-R02714No3)
   2.8461e-06 prot_Q8BGD5 + pmet_MA-R02714 -> (6Z,9Z,12Z,15Z)-octadecatetraenoylcarnitine + CoA  (cytosol)
   Genes: Cpt1c

373. (reversible) (No2) (MA-R02708_REVNo2)
   2.8461e-06 prot_Q924X2 + pmet_MA-R02708_REV -> (11Z)-docosenoyl-CoA + L-carnitine  (cytosol)
   Genes: Cpt1b

374. (reversible) (No3) (MA-R02708_REVNo3)
   2.8461e-06 prot_Q8BGD5 + pmet_MA-R02708_REV -> (11Z)-docosenoyl-CoA + L-carnitine  (cytosol)
   Genes: Cpt1c

375. (No2) (MA-R02708No2)
   2.8461e-06 prot_Q924X2 + pmet_MA-R02708 -> CoA + docosenoylcarnitine(11)  (cytosol)
   Genes: Cpt1b

376. (No3) (MA-R02708No3)
   2.8461e-06 prot_Q8BGD5 + pmet_MA-R02708 -> CoA + docosenoylcarnitine(11)  (cytosol)
   Genes: Cpt1c

377. (reversible) (No2) (MA-R02705_REVNo2)
   2.8461e-06 prot_Q924X2 + pmet_MA-R02705_REV -> (13Z)-docosenoyl-CoA + L-carnitine  (cytosol)
   Genes: Cpt1b

378. (reversible) (No3) (MA-R02705_REVNo3)
   2.8461e-06 prot_Q8BGD5 + pmet_MA-R02705_REV -> (13Z)-docosenoyl-CoA + L-carnitine  (cytosol)
   Genes: Cpt1c

379. (No2) (MA-R02705No2)
   2.8461e-06 prot_Q924X2 + pmet_MA-R02705 -> CoA + docosenoylcarnitine  (cytosol)
   Genes: Cpt1b

380. (No3) (MA-R02705No3)
   2.8461e-06 prot_Q8BGD5 + pmet_MA-R02705 -> CoA + docosenoylcarnitine  (cytosol)
   Genes: Cpt1c

381. (reversible) (No2) (MA-R02693_REVNo2)
   2.8461e-06 prot_Q924X2 + pmet_MA-R02693_REV -> (5Z,8Z,11Z)-eicosatrienoyl-CoA + L-carnitine  (cytosol)
   Genes: Cpt1b

382. (reversible) (No3) (MA-R02693_REVNo3)
   2.8461e-06 prot_Q8BGD5 + pmet_MA-R02693_REV -> (5Z,8Z,11Z)-eicosatrienoyl-CoA + L-carnitine  (cytosol)
   Genes: Cpt1c

383. (No2) (MA-R02693No2)
   2.8461e-06 prot_Q924X2 + pmet_MA-R02693 -> (5Z,8Z,11Z)-eicosatrienoylcarnitine + CoA  (cytosol)
   Genes: Cpt1b

384. (No3) (MA-R02693No3)
   2.8461e-06 prot_Q8BGD5 + pmet_MA-R02693 -> (5Z,8Z,11Z)-eicosatrienoylcarnitine + CoA  (cytosol)
   Genes: Cpt1c

385. (reversible) (No2) (MA-R02690_REVNo2)
   2.8461e-06 prot_Q924X2 + pmet_MA-R02690_REV -> (8Z,11Z)-eicosadienoyl-CoA + L-carnitine  (cytosol)
   Genes: Cpt1b

386. (reversible) (No3) (MA-R02690_REVNo3)
   2.8461e-06 prot_Q8BGD5 + pmet_MA-R02690_REV -> (8Z,11Z)-eicosadienoyl-CoA + L-carnitine  (cytosol)
   Genes: Cpt1c

387. (No2) (MA-R02690No2)
   2.8461e-06 prot_Q924X2 + pmet_MA-R02690 -> (8Z,11Z)-eicosadienoylcarnitine + CoA  (cytosol)
   Genes: Cpt1b

388. (No3) (MA-R02690No3)
   2.8461e-06 prot_Q8BGD5 + pmet_MA-R02690 -> (8Z,11Z)-eicosadienoylcarnitine + CoA  (cytosol)
   Genes: Cpt1c

389. (reversible) (No2) (MA-R02687_REVNo2)
   2.8461e-06 prot_Q924X2 + pmet_MA-R02687_REV -> 9-eicosenoyl-CoA + L-carnitine  (cytosol)
   Genes: Cpt1b

390. (reversible) (No3) (MA-R02687_REVNo3)
   2.8461e-06 prot_Q8BGD5 + pmet_MA-R02687_REV -> 9-eicosenoyl-CoA + L-carnitine  (cytosol)
   Genes: Cpt1c

391. (No2) (MA-R02687No2)
   2.8461e-06 prot_Q924X2 + pmet_MA-R02687 -> CoA + eicosenoylcarnitine(11)  (cytosol)
   Genes: Cpt1b

392. (No3) (MA-R02687No3)
   2.8461e-06 prot_Q8BGD5 + pmet_MA-R02687 -> CoA + eicosenoylcarnitine(11)  (cytosol)
   Genes: Cpt1c

393. (reversible) (No2) (MA-R02684_REVNo2)
   2.8461e-06 prot_Q924X2 + pmet_MA-R02684_REV -> (11Z)-eicosenoyl-CoA + L-carnitine  (cytosol)
   Genes: Cpt1b

394. (reversible) (No3) (MA-R02684_REVNo3)
   2.8461e-06 prot_Q8BGD5 + pmet_MA-R02684_REV -> (11Z)-eicosenoyl-CoA + L-carnitine  (cytosol)
   Genes: Cpt1c

395. (No2) (MA-R02684No2)
   2.8461e-06 prot_Q924X2 + pmet_MA-R02684 -> CoA + eicosenoylcarnitine(9)  (cytosol)
   Genes: Cpt1b

396. (No3) (MA-R02684No3)
   2.8461e-06 prot_Q8BGD5 + pmet_MA-R02684 -> CoA + eicosenoylcarnitine(9)  (cytosol)
   Genes: Cpt1c

397. (reversible) (No2) (MA-R02681_REVNo2)
   2.8461e-06 prot_Q924X2 + pmet_MA-R02681_REV -> (13Z)-eicosenoyl-CoA + L-carnitine  (cytosol)
   Genes: Cpt1b

398. (reversible) (No3) (MA-R02681_REVNo3)
   2.8461e-06 prot_Q8BGD5 + pmet_MA-R02681_REV -> (13Z)-eicosenoyl-CoA + L-carnitine  (cytosol)
   Genes: Cpt1c

399. (No2) (MA-R02681No2)
   2.8461e-06 prot_Q924X2 + pmet_MA-R02681 -> CoA + eicosenoylcarnitine(7)  (cytosol)
   Genes: Cpt1b

400. (No3) (MA-R02681No3)
   2.8461e-06 prot_Q8BGD5 + pmet_MA-R02681 -> CoA + eicosenoylcarnitine(7)  (cytosol)
   Genes: Cpt1c

401. (reversible) (No2) (MA-R02672_REVNo2)
   2.8461e-06 prot_Q924X2 + pmet_MA-R02672_REV -> (6Z,9Z)-octadecadienoyl-CoA + L-carnitine  (cytosol)
   Genes: Cpt1b

402. (reversible) (No3) (MA-R02672_REVNo3)
   2.8461e-06 prot_Q8BGD5 + pmet_MA-R02672_REV -> (6Z,9Z)-octadecadienoyl-CoA + L-carnitine  (cytosol)
   Genes: Cpt1c

403. (No2) (MA-R02672No2)
   2.8461e-06 prot_Q924X2 + pmet_MA-R02672 -> (6Z,9Z)-octadecadienoylcarnitine + CoA  (cytosol)
   Genes: Cpt1b

404. (No3) (MA-R02672No3)
   2.8461e-06 prot_Q8BGD5 + pmet_MA-R02672 -> (6Z,9Z)-octadecadienoylcarnitine + CoA  (cytosol)
   Genes: Cpt1c

405. (reversible) (No2) (MA-R02669_REVNo2)
   2.8461e-06 prot_Q924X2 + pmet_MA-R02669_REV -> (7Z)-octadecenoyl-CoA + L-carnitine  (cytosol)
   Genes: Cpt1b

406. (reversible) (No3) (MA-R02669_REVNo3)
   2.8461e-06 prot_Q8BGD5 + pmet_MA-R02669_REV -> (7Z)-octadecenoyl-CoA + L-carnitine  (cytosol)
   Genes: Cpt1c

407. (No2) (MA-R02669No2)
   2.8461e-06 prot_Q924X2 + pmet_MA-R02669 -> CoA + octadecenoylcarnitine(11)  (cytosol)
   Genes: Cpt1b

408. (No3) (MA-R02669No3)
   2.8461e-06 prot_Q8BGD5 + pmet_MA-R02669 -> CoA + octadecenoylcarnitine(11)  (cytosol)
   Genes: Cpt1c

409. (reversible) (No2) (MA-R02666_REVNo2)
   2.8461e-06 prot_Q924X2 + pmet_MA-R02666_REV -> (9E)-octadecenoyl-CoA + L-carnitine  (cytosol)
   Genes: Cpt1b

410. (reversible) (No3) (MA-R02666_REVNo3)
   2.8461e-06 prot_Q8BGD5 + pmet_MA-R02666_REV -> (9E)-octadecenoyl-CoA + L-carnitine  (cytosol)
   Genes: Cpt1c

411. (No2) (MA-R02666No2)
   2.8461e-06 prot_Q924X2 + pmet_MA-R02666 -> (9E)-octadecenoylcarnitine + CoA  (cytosol)
   Genes: Cpt1b

412. (No3) (MA-R02666No3)
   2.8461e-06 prot_Q8BGD5 + pmet_MA-R02666 -> (9E)-octadecenoylcarnitine + CoA  (cytosol)
   Genes: Cpt1c

413. (reversible) (No2) (MA-R02657_REVNo2)
   2.8461e-06 prot_Q924X2 + pmet_MA-R02657_REV -> (13Z)-octadecenoyl-CoA + L-carnitine  (cytosol)
   Genes: Cpt1b

414. (reversible) (No3) (MA-R02657_REVNo3)
   2.8461e-06 prot_Q8BGD5 + pmet_MA-R02657_REV -> (13Z)-octadecenoyl-CoA + L-carnitine  (cytosol)
   Genes: Cpt1c

415. (No2) (MA-R02657No2)
   2.8461e-06 prot_Q924X2 + pmet_MA-R02657 -> CoA + octadecenoylcarnitine(5)  (cytosol)
   Genes: Cpt1b

416. (No3) (MA-R02657No3)
   2.8461e-06 prot_Q8BGD5 + pmet_MA-R02657 -> CoA + octadecenoylcarnitine(5)  (cytosol)
   Genes: Cpt1c

417. (reversible) (No2) (MA-R02651_REVNo2)
   2.8461e-06 prot_Q924X2 + pmet_MA-R02651_REV -> 9-heptadecenoyl-CoA + L-carnitine  (cytosol)
   Genes: Cpt1b

418. (reversible) (No3) (MA-R02651_REVNo3)
   2.8461e-06 prot_Q8BGD5 + pmet_MA-R02651_REV -> 9-heptadecenoyl-CoA + L-carnitine  (cytosol)
   Genes: Cpt1c

419. (No2) (MA-R02651No2)
   2.8461e-06 prot_Q924X2 + pmet_MA-R02651 -> CoA + heptadecenoylcarnitine(8)  (cytosol)
   Genes: Cpt1b

420. (No3) (MA-R02651No3)
   2.8461e-06 prot_Q8BGD5 + pmet_MA-R02651 -> CoA + heptadecenoylcarnitine(8)  (cytosol)
   Genes: Cpt1c

421. (reversible) (No2) (MA-R02648_REVNo2)
   2.8461e-06 prot_Q924X2 + pmet_MA-R02648_REV -> (10Z)-heptadecenoyl-CoA + L-carnitine  (cytosol)
   Genes: Cpt1b

422. (reversible) (No3) (MA-R02648_REVNo3)
   2.8461e-06 prot_Q8BGD5 + pmet_MA-R02648_REV -> (10Z)-heptadecenoyl-CoA + L-carnitine  (cytosol)
   Genes: Cpt1c

423. (No2) (MA-R02648No2)
   2.8461e-06 prot_Q924X2 + pmet_MA-R02648 -> CoA + heptadecenoylcarnitine(7)  (cytosol)
   Genes: Cpt1b

424. (No3) (MA-R02648No3)
   2.8461e-06 prot_Q8BGD5 + pmet_MA-R02648 -> CoA + heptadecenoylcarnitine(7)  (cytosol)
   Genes: Cpt1c

425. (reversible) (No2) (MA-R02633_REVNo2)
   2.8461e-06 prot_Q924X2 + pmet_MA-R02633_REV -> 7-hexadecenoyl-CoA + L-carnitine  (cytosol)
   Genes: Cpt1b

426. (reversible) (No3) (MA-R02633_REVNo3)
   2.8461e-06 prot_Q8BGD5 + pmet_MA-R02633_REV -> 7-hexadecenoyl-CoA + L-carnitine  (cytosol)
   Genes: Cpt1c

427. (No2) (MA-R02633No2)
   2.8461e-06 prot_Q924X2 + pmet_MA-R02633 -> CoA + hexadecenoylcarnitine(9)  (cytosol)
   Genes: Cpt1b

428. (No3) (MA-R02633No3)
   2.8461e-06 prot_Q8BGD5 + pmet_MA-R02633 -> CoA + hexadecenoylcarnitine(9)  (cytosol)
   Genes: Cpt1c

429. (reversible) (No2) (MA-R02620_REVNo2)
   2.8461e-06 prot_Q924X2 + pmet_MA-R02620_REV -> 5-tetradecenoyl-CoA + L-carnitine  (cytosol)
   Genes: Cpt1b

430. (reversible) (No3) (MA-R02620_REVNo3)
   2.8461e-06 prot_Q8BGD5 + pmet_MA-R02620_REV -> 5-tetradecenoyl-CoA + L-carnitine  (cytosol)
   Genes: Cpt1c

431. (No2) (MA-R02620No2)
   2.8461e-06 prot_Q924X2 + pmet_MA-R02620 -> CoA + tetradecenoylcarnitine(9)  (cytosol)
   Genes: Cpt1b

432. (No3) (MA-R02620No3)
   2.8461e-06 prot_Q8BGD5 + pmet_MA-R02620 -> CoA + tetradecenoylcarnitine(9)  (cytosol)
   Genes: Cpt1c

433. (reversible) (No2) (MA-R02614_REVNo2)
   2.8461e-06 prot_Q924X2 + pmet_MA-R02614_REV -> (7Z)-tetradecenoyl-CoA + L-carnitine  (cytosol)
   Genes: Cpt1b

434. (reversible) (No3) (MA-R02614_REVNo3)
   2.8461e-06 prot_Q8BGD5 + pmet_MA-R02614_REV -> (7Z)-tetradecenoyl-CoA + L-carnitine  (cytosol)
   Genes: Cpt1c

435. (No2) (MA-R02614No2)
   2.8461e-06 prot_Q924X2 + pmet_MA-R02614 -> CoA + tetradecenoylcarnitine(7)  (cytosol)
   Genes: Cpt1b

436. (No3) (MA-R02614No3)
   2.8461e-06 prot_Q8BGD5 + pmet_MA-R02614 -> CoA + tetradecenoylcarnitine(7)  (cytosol)
   Genes: Cpt1c

437. (reversible) (No2) (MA-R02611_REVNo2)
   2.8461e-06 prot_Q924X2 + pmet_MA-R02611_REV -> (9E)-tetradecenoyl-CoA + L-carnitine  (cytosol)
   Genes: Cpt1b

438. (reversible) (No3) (MA-R02611_REVNo3)
   2.8461e-06 prot_Q8BGD5 + pmet_MA-R02611_REV -> (9E)-tetradecenoyl-CoA + L-carnitine  (cytosol)
   Genes: Cpt1c

439. (No2) (MA-R02611No2)
   2.8461e-06 prot_Q924X2 + pmet_MA-R02611 -> CoA + tetradecenoylcarnitine(5)  (cytosol)
   Genes: Cpt1b

440. (No3) (MA-R02611No3)
   2.8461e-06 prot_Q8BGD5 + pmet_MA-R02611 -> CoA + tetradecenoylcarnitine(5)  (cytosol)
   Genes: Cpt1c

441. (reversible) (No2) (MA-R00159_REVNo2)
   2.8461e-06 prot_Q924X2 + pmet_MA-R00159_REV -> butyryl-CoA + L-carnitine  (cytosol)
   Genes: Cpt1b

442. (reversible) (No3) (MA-R00159_REVNo3)
   2.8461e-06 prot_Q8BGD5 + pmet_MA-R00159_REV -> butyryl-CoA + L-carnitine  (cytosol)
   Genes: Cpt1c

443. (No2) (MA-R00159No2)
   pmet_MA-R00159 + 1.8519e-05 prot_Q924X2 -> CoA + O-butanoylcarnitine  (cytosol)
   Genes: Cpt1b

444. (No3) (MA-R00159No3)
   pmet_MA-R00159 + 1.8519e-05 prot_Q8BGD5 -> CoA + O-butanoylcarnitine  (cytosol)
   Genes: Cpt1c